One subsystem of MIT1002_MajorityRule_SEED_model (C-CoMP-STC/GEM-mit1002), a genome-scale metabolic model of Alteromonas macleodii: 3 reactions and 3 genes.
The model file names no subsystems; reactions are grouped by the subsystem or pathway that their identifiers have in BiGG, VMH, KEGG or MetaCyc, so a group may be only a fragment of its pathway.

reaction | equation | compartment | EC | gene rule | PMID
Sedoheptulose 1,7-bisphosphate D-glyceraldehyde-3-phosphate-lyase | Sedoheptulose 1,7-bisphosphate <-> Glycerone-phosphate + D-Erythrose4-phosphate | cytosol_0 | 4.1.2.-, 4.1.2.13 | MIT1002_00864 | -
D Fructose 6 phosphate D glyceraldehyde 3 phosphate glycolaldehyde transferase | D-fructose-6-phosphate + Glyceraldehyde3-phosphate <-> D-Xylulose5-phosphate + D-Erythrose4-phosphate | cytosol_0 | 2.2.1.1 | MIT1002_00861 | -
ATP:D-ribulose-5-phosphate 1-phosphotransferase | ATP + D-Ribulose5-phosphate -> ADP + H+ + D-Ribulose 1,5-bisphosphate | cytosol_0 | 2.7.1.19 | MIT1002_03965 | -

Subsystem: Carbon fixation in photosynthetic organisms